Transport in an organism or community that the file does not name (part 2 of 2)
Subsystem of SRR9220207.asm1 (Gibbons-Lab/2021_microbiome_course_data), a genome-scale metabolic model of an organism or community that the file does not name. It holds 210 reactions and 199 genes.
The model file names no subsystems; reactions are grouped by the subsystem or pathway that their identifiers have in BiGG, VMH, KEGG or MetaCyc, so a group may be only a fragment of its pathway.

109. Hydroxymethl pyrimidine phosphate ABC transport (HMPPtr)
   4-Amino-5-hydroxymethyl-2-methylpyrimidine [extracellular space] + ATP [cytosol] + H2O [cytosol] -> 4-Amino-5-hydroxymethyl-2-methylpyrimidine [cytosol] + ADP [cytosol] + H+ [cytosol] + Phosphate [cytosol]
   Genes: k141_77_8 or (k141_77_8 and k141_77_9)

110. Hydroquinone transport inout via proton symport (HQNt6)
   H+ [extracellular space] + Hydroquinone [extracellular space] <-> H+ [cytosol] + Hydroquinone [cytosol]
   MetaNetX MNXR100703

111. Indoleacetaldehyde transport  extracellular (ID3ACALDt)
   Indole 3 acetaldehyde [cytosol] <-> Indole 3 acetaldehyde [extracellular space]
   MetaNetX MNXR100791

112. L-isoleucine transport via ABC system (ILEabc)
   ATP [cytosol] + H2O [cytosol] + L-Isoleucine [extracellular space] -> ADP [cytosol] + H+ [cytosol] + L-Isoleucine [cytosol] + Phosphate [cytosol]
   Genes: k141_164_23 or k141_164_24 or k141_83_34 or k141_83_35 or k141_98_15 or (k141_90_4 and k141_90_5 and k141_90_6 and k141_90_7)
   Rhea 29819, 29820; MetaNetX MNXR100821

113. L isoleucine reversible transport via proton symport (ILEt2r)
   H+ [extracellular space] + L-Isoleucine [extracellular space] -> H+ [cytosol] + L-Isoleucine [cytosol]
   Genes: k141_95_49
   MetaNetX MNXR100822

114. Myo-Inositol transport (transport mechanism unknown - evidence from biolog data) (INOST_Et)
   Myo-Inositol [extracellular space] <-> Myo-Inositol [cytosol]

115. Inositol transport in via ABC transport (INSTabc)
   ATP [cytosol] + H2O [cytosol] + Myo-Inositol [extracellular space] -> ADP [cytosol] + H+ [cytosol] + Myo-Inositol [cytosol] + Phosphate [cytosol]
   Genes: k141_111_1 and k141_94_43
   MetaNetX MNXR100846

116. Inosine transport in via proton symport (INSt2)
   H+ [extracellular space] + Inosine [extracellular space] -> H+ [cytosol] + Inosine [cytosol]
   Genes: k141_94_32
   Rhea 29963, 29964; MetaNetX MNXR100850

117. Potassium ABC transporter (Kabc), EC 3.6.3.10, 3.6.3.12
   ATP [cytosol] + H2O [cytosol] + Potassium [extracellular space] -> ADP [cytosol] + H+ [cytosol] + Potassium [cytosol] + Phosphate [cytosol]
   Genes: k141_158_102
   Rhea 16777, 16778; MetaNetX MNXR100657

118. Potassium transport via uniport (facilitated diffusion) (Kt1)
   Potassium [extracellular space] <-> Potassium [cytosol]
   Genes: k141_133_2 or k141_67_3
   Rhea 29463, 29464; MetaNetX MNXR100950

119. Lactose transport via ABC system (import) (LCTSabc)
   ATP [cytosol] + H2O [cytosol] + Lactose [extracellular space] -> ADP [cytosol] + H+ [cytosol] + Lactose [cytosol] + Phosphate [cytosol]
   Genes: k141_137_30 or k141_25_21 or k141_25_22
   MetaNetX MNXR101024

120. Cysteate transport via ABC system (LCYSTabc)
   L-Cysteate [extracellular space] + ATP [cytosol] + H2O [cytosol] -> L-Cysteate [cytosol] + ADP [cytosol] + H+ [cytosol] + Phosphate [cytosol]
   Genes: k141_158_13
   MetaNetX MNXR101033

121. L-leucine transport via ABC system (LEUabc)
   ATP [cytosol] + H2O [cytosol] + L-Leucine [extracellular space] -> ADP [cytosol] + H+ [cytosol] + L-Leucine [cytosol] + Phosphate [cytosol]
   Genes: k141_164_23 or k141_164_24 or k141_83_34 or k141_83_35 or k141_98_15 or (k141_90_4 and k141_90_5 and k141_90_6 and k141_90_7)
   Rhea 29807, 29808; MetaNetX MNXR101054

122. L-leucine transport in via sodium symport (LEUt4rpp)
   L-Leucine [periplasm] + Sodium [periplasm] <-> L-Leucine [cytosol] + Sodium [cytosol]
   Genes: k141_95_49
   Rhea 29263, 29264; MetaNetX MNXR101056

123. L leucine reversible transport via proton symport (LEUt2r)
   H+ [extracellular space] + L-Leucine [extracellular space] -> H+ [cytosol] + L-Leucine [cytosol]
   Genes: k141_119_9 or k141_95_49
   MetaNetX MNXR101055

124. Lipoate transport via proton symport (LIPOPBt)
   H+ [extracellular space] + Lipoate [extracellular space] -> H+ [cytosol] + Lipoate [cytosol]
   Genes: k141_110_12

125. Laminoribiose transport via ABC-transporter (LMN2abc)
   ATP [cytosol] + H2O [cytosol] + Laminaribiose [extracellular space] -> ADP [cytosol] + H+ [cytosol] + Laminaribiose [cytosol] + Phosphate [cytosol]
   Genes: k141_158_20
   MetaNetX MNXR101099

126. Tripeptide transport (LYSGLUGLYtr)
   ATP [cytosol] + H2O [cytosol] + Lysine-glutamine-glycine tripeptide [extracellular space] -> ADP [cytosol] + H+ [cytosol] + Lysine-glutamine-glycine tripeptide [cytosol] + Phosphate [cytosol]
   Genes: k141_16_10

127. MALTHPabc
   ATP [cytosol] + H2O [cytosol] + Maltoheptaose [extracellular space] -> ADP [cytosol] + H+ [cytosol] + Maltoheptaose [cytosol] + Phosphate [cytosol]
   Genes: k141_111_1 and k141_158_20 and k141_158_21
   MetaNetX MNXR101352

128. Maltohexaose transport via ABC system (MALTHXabc)
   ATP [cytosol] + H2O [cytosol] + Maltohexaose [extracellular space] -> ADP [cytosol] + H+ [cytosol] + Maltohexaose [cytosol] + Phosphate [cytosol]
   Genes: k141_111_1 and k141_94_43 and k141_94_44 and k141_94_45
   MetaNetX MNXR101353

129. Maltotriose transport via ABC system (MALTTRabc), EC 3.6.3
   ATP [cytosol] + H2O [cytosol] + Maltotriose [extracellular space] -> ADP [cytosol] + H+ [cytosol] + Maltotriose [cytosol] + Phosphate [cytosol]
   Genes: k141_158_20 or (k141_158_20 and k141_94_45) or (k141_111_1 and k141_94_43 and k141_94_44 and k141_94_45)
   MetaNetX MNXR101358

130. Maltose transport via ABC system (MALTabc), EC 3.6.3.19
   ATP [cytosol] + H2O [cytosol] + Maltose [extracellular space] -> ADP [cytosol] + H+ [cytosol] + Maltose [cytosol] + Phosphate [cytosol]
   Genes: k141_111_1 or k141_158_20 or k141_25_22 or (k141_158_20 and k141_94_45) or (k141_25_21 and k141_94_43) or (k141_25_22 and k141_94_44) or (k141_111_1 and k141_158_20 and k141_158_21) or (k141_111_1 and k141_25_21 and k141_25_22) or (k141_94_43 and k141_94_44 and k141_94_45)
   Rhea 22132, 22133; MetaNetX MNXR101362

131. Maltose transport via PEP:Pyr PTS (MALTpts)
   Maltose [extracellular space] + Phosphoenolpyruvate [cytosol] -> Maltose 6'-phosphate [cytosol] + Pyruvate [cytosol]
   Genes: (k141_119_64 and k141_12_4) or (k141_83_53 and k141_83_54) or (k141_125_43 and k141_12_5 and k141_83_53 and k141_83_54)
   MetaNetX MNXR101363

132. Malate HNa lactate antiporter (MALt10)
   2 H+ [extracellular space] + L-Lactate [cytosol] + L-Malate [extracellular space] + Sodium [cytosol] -> 2 H+ [cytosol] + L-Lactate [extracellular space] + L-Malate [cytosol] + Sodium [extracellular space]
   Genes: k141_12_45
   MetaNetX MNXR101369

133. L malate reversible transport via proton symport (MALt2r)
   H+ [extracellular space] + L-Malate [extracellular space] -> H+ [cytosol] + L-Malate [cytosol]
   Genes: k141_91_68
   MetaNetX MNXR101372

134. Namalate symporter (MALt4)
   L-Malate [extracellular space] + Sodium [extracellular space] -> L-Malate [cytosol] + Sodium [cytosol]
   Genes: k141_91_68
   MetaNetX MNXR101368

135. Mannobiose transport via ABC transporter (MANBabc)
   ATP [cytosol] + H2O [cytosol] + Mannobiose (beta-1,4) [extracellular space] -> ADP [cytosol] + H+ [cytosol] + Mannobiose (beta-1,4) [cytosol] + Phosphate [cytosol]
   Genes: k141_136_34 or (k141_136_34 and k141_137_29)
   MetaNetX MNXR101393

136. Mannotriose transport via ABC transporter (MANTRabc)
   ATP [cytosol] + H2O [cytosol] + Mannotriose (beta-1,4) [extracellular space] -> ADP [cytosol] + H+ [cytosol] + Mannotriose (beta-1,4) [cytosol] + Phosphate [cytosol]
   Genes: k141_136_34
   MetaNetX MNXR101398

137. D-mannose transport via PEP:Pyr PTS (MANpts)
   D-Mannose [extracellular space] + Phosphoenolpyruvate [cytosol] -> D-Mannose 6-phosphate [cytosol] + Pyruvate [cytosol]
   Genes: k141_110_25 or (k141_109_15 and k141_10_5) or (k141_109_15 and k141_36_4) or (k141_109_15 and k141_83_53 and k141_83_54) or (k141_110_25 and k141_110_27 and k141_111_9) or (k141_110_25 and k141_83_53 and k141_83_54) or (k141_110_26 and k141_83_53 and k141_83_54) or (k141_110_27 and k141_83_53 and k141_83_54) or (k141_111_10 and k141_111_8 and k141_111_9) or (k141_111_10 and k141_111_9 and k141_116_8) or (k141_109_15 and k141_125_43 and k141_83_53 and k141_83_54) or (k141_111_10 and k141_111_9 and k141_116_7 and k141_116_8)
   MetaNetX MNXR101401

138. Melibiose transport via ABC system (import) (MELIBabc)
   ATP [cytosol] + H2O [cytosol] + Melibiose [extracellular space] -> ADP [cytosol] + H+ [cytosol] + Melibiose [cytosol] + Phosphate [cytosol]
   Genes: k141_158_20
   MetaNetX MNXR138586

139. L-Methionine S-oxide transport via ABC system (METSOX1abc)
   ATP [cytosol] + H2O [cytosol] + L-Methionine Sulfoxide [extracellular space] -> ADP [cytosol] + H+ [cytosol] + L-Methionine Sulfoxide [cytosol] + Phosphate [cytosol]
   Genes: (k141_119_75 and k141_119_76) or (k141_119_75 and k141_12_43)

140. L-Methionine R-oxide transport via ABC system (METSOX2abc)
   ATP [cytosol] + H2O [cytosol] + L-methionine-R-sulfoxide [extracellular space] -> ADP [cytosol] + H+ [cytosol] + L-methionine-R-sulfoxide [cytosol] + Phosphate [cytosol]
   Genes: (k141_119_75 and k141_119_76) or (k141_119_75 and k141_12_43)

141. L methionine R oxide transport via ABC system (METSRabc)
   ATP [cytosol] + H2O [cytosol] + L methionine R oxide [extracellular space] -> ADP [cytosol] + H+ [cytosol] + L methionine R oxide [cytosol] + Phosphate [cytosol]
   Genes: (k141_119_74 and k141_119_75 and k141_119_76) or (k141_16_18 and k141_83_35 and k141_95_40)
   MetaNetX MNXR101487

142. L methionine S oxide transport via ABC system (METSabc)
   ATP [cytosol] + H2O [cytosol] + L Methionine S oxide [extracellular space] -> ADP [cytosol] + H+ [cytosol] + L Methionine S oxide [cytosol] + Phosphate [cytosol]
   Genes: (k141_119_74 and k141_119_75 and k141_119_76) or (k141_16_18 and k141_83_35 and k141_95_40)
   MetaNetX MNXR101482

143. L-methionine transport via ABC system (METabc)
   ATP [cytosol] + H2O [cytosol] + L-Methionine [extracellular space] -> ADP [cytosol] + H+ [cytosol] + L-Methionine [cytosol] + Phosphate [cytosol]
   Genes: k141_164_23 or k141_164_24 or k141_83_34 or k141_83_35 or k141_98_15 or (k141_119_75 and k141_119_76) or (k141_119_75 and k141_12_43) or (k141_119_76 and k141_12_42) or (k141_12_41 and k141_12_42) or (k141_12_42 and k141_12_43) or (k141_119_74 and k141_119_75 and k141_119_76) or (k141_119_75 and k141_119_76 and k141_12_41) or (k141_119_75 and k141_12_41 and k141_12_43) or (k141_119_76 and k141_12_41 and k141_12_42) or (k141_12_41 and k141_12_42 and k141_12_43) or (k141_16_18 and k141_83_35 and k141_95_40)
   Rhea 29779, 29780; MetaNetX MNXR101489

144. D-Mannitol 1-phosphate transport (transport mechanism unknown - evidence from biolog data) (MNL1P_Et)
   D-Mannitol 1-phosphate [extracellular space] <-> D-Mannitol 1-phosphate [cytosol]

145. Mannitol transport via PEP:Pyr PTS (MNLpts)
   D-Mannitol [extracellular space] + Phosphoenolpyruvate [cytosol] -> D-Mannitol 1-phosphate [cytosol] + Pyruvate [cytosol]
   Genes: (k141_83_53 and k141_83_54) or (k141_10_6 and k141_83_53 and k141_83_54)
   MetaNetX MNXR101677

146. Methanesulfonate transport via ABC system (MSO3abc)
   ATP [cytosol] + H2O [cytosol] + Methanesulfonate [extracellular space] -> ADP [cytosol] + H+ [cytosol] + Methanesulfonate [cytosol] + Phosphate [cytosol]
   Genes: k141_158_13
   MetaNetX MNXR101741

147. Potassium/sodium symport system (periplasm) (NAKt2pp)
   Potassium [periplasm] + Sodium [periplasm] -> Potassium [cytosol] + Sodium [cytosol]
   Genes: k141_91_33

148. Sodium proton antiporter (H:NA is 2) (NAt3_2)
   2 H+ [extracellular space] + Sodium [cytosol] -> 2 H+ [cytosol] + Sodium [extracellular space]
   Genes: (k141_125_52 and k141_94_60) or (k141_12_45 and k141_94_60)
   Rhea 29251, 29252; MetaNetX MNXR101915

149. Nitrite transport in via proton symport, reversible (NO2t2r)
   H+ [extracellular space] + Nitrite [extracellular space] -> H+ [cytosol] + Nitrite [cytosol]
   Genes: k141_137_4
   MetaNetX MNXR101984

150. OXAt_1
   Oxalate [extracellular space] <-> Oxalate [cytosol]

151. L phenylalanine reversible transport via proton symport (PHEt2r)
   H+ [extracellular space] + L-Phenylalanine [extracellular space] -> H+ [cytosol] + L-Phenylalanine [cytosol]
   Genes: k141_95_47
   Rhea 28923, 28924; MetaNetX MNXR102635

152. Phosphate transport via ABC system (PIabc), EC 3.6.3.27
   ATP [cytosol] + H2O [cytosol] + Phosphate [extracellular space] -> ADP [cytosol] + H+ [cytosol] + 2 Phosphate [cytosol]
   Genes: k141_40_23 or k141_40_24 or k141_40_25 or k141_40_27 or (k141_40_25 and k141_40_27) or (k141_40_24 and k141_40_25 and k141_40_27) or (k141_40_23 and k141_40_24 and k141_40_25 and k141_40_27) or (k141_40_24 and k141_40_25 and k141_40_27 and k141_5_9) or (k141_40_24 and k141_40_25 and k141_40_26 and k141_40_27 and k141_5_9)
   Rhea 24440, 24441; MetaNetX MNXR102870

153. Propanoyl phosphate transport (transport mechanism unknown - evidence from biolog data) (PPAP_Et)
   Propanoyl phosphate [extracellular space] <-> Propanoyl phosphate [cytosol]

154. Diphosphate transport in via ABC system (PPIabc)
   ATP [cytosol] + H2O [cytosol] + Diphosphate [extracellular space] -> ADP [cytosol] + H+ [cytosol] + Phosphate [cytosol] + Diphosphate [cytosol]
   Genes: k141_40_24 and k141_40_25 and k141_40_26 and k141_40_27 and k141_5_9
   MetaNetX MNXR103111

155. Tripeptide Opp3 transport (PROHISGLUtr)
   ATP [cytosol] + H2O [cytosol] + Proline-histidine-glutamine tripeptide [extracellular space] -> ADP [cytosol] + H+ [cytosol] + Phosphate [cytosol] + Proline-histidine-glutamine tripeptide [cytosol]
   Genes: k141_164_31 and k141_164_33 and k141_164_34 and k141_164_35 and k141_164_36

156. L-proline transport via ABC system (PROabc)
   ATP [cytosol] + H2O [cytosol] + L-Proline [extracellular space] -> ADP [cytosol] + H+ [cytosol] + Phosphate [cytosol] + L-Proline [cytosol]
   Genes: k141_164_23 or k141_164_24 or k141_2_8 or k141_83_34 or k141_83_35 or k141_98_15 or (k141_101_61 and k141_101_62) or (k141_125_4 and k141_158_18) or (k141_158_17 and k141_158_18)
   Rhea 29815, 29816; MetaNetX MNXR103210

157. Putrescine transport via ABC system (PTRCabc), EC 3.6.3.31
   ATP [cytosol] + H2O [cytosol] + Putrescine [extracellular space] -> ADP [cytosol] + H+ [cytosol] + Phosphate [cytosol] + Putrescine [cytosol]
   Genes: k141_104_26 or k141_111_1 or k141_161_11 or k141_26_2 or (k141_104_26 and k141_104_28 and k141_104_29) or (k141_104_26 and k141_104_29 and k141_90_25) or (k141_104_26 and k141_104_27 and k141_104_28 and k141_104_29)
   Rhea 29995, 29996; MetaNetX MNXR103338

158. Agmatine/putrescine antiporter (periplasm) (AGMPTRCtpp)
   Agmatine [periplasm] + Putrescine [cytosol] <-> Agmatine [cytosol] + Putrescine [periplasm]
   Genes: k141_45_3 or k141_58_17 or k141_95_47
   MetaNetX MNXR95553

159. Riboflavin transport in via proton symport (RIBFLVt2)
   H+ [extracellular space] + Riboflavin C17H20N4O6 [extracellular space] -> H+ [cytosol] + Riboflavin C17H20N4O6 [cytosol]
   Genes: k141_158_90 or (k141_137_42 and k141_137_43 and k141_137_44 and k141_158_90)
   MetaNetX MNXR104030

160. L-Rhamnose transport (transport mechanism unknown - evidence from biolog data) (RMN_Et)
   L-Rhamnose [extracellular space] <-> L-Rhamnose [cytosol]

161. L-rhamnose transport (ATP-dependent) (RMNabc)
   ATP [cytosol] + H2O [cytosol] + L-Rhamnose [extracellular space] -> ADP [cytosol] + H+ [cytosol] + Phosphate [cytosol] + L-Rhamnose [cytosol]
   Genes: k141_137_33 and k141_164_34 and k141_164_36
   MetaNetX MNXR104040

162. Salicin transport via PEP:Pyr PTS (SALCpts)
   Phosphoenolpyruvate [cytosol] + Salicin [extracellular space] -> Pyruvate [cytosol] + Salicin 6-phosphate [cytosol]
   Genes: (k141_40_54 and k141_83_53) or (k141_83_53 and k141_83_54) or (k141_12_14 and k141_83_53 and k141_83_54)
   MetaNetX MNXR104266

163. SALCt
   Salicylate [extracellular space] <-> Salicylate [cytosol]

164. Tripeptide transport (SERGLUGLNtr)
   ATP [cytosol] + H2O [cytosol] + Serine-glutamine-glycine tripeptide [extracellular space] -> ADP [cytosol] + H+ [cytosol] + Phosphate [cytosol] + Serine-glutamine-glycine tripeptide [cytosol]
   Genes: k141_16_10 or (k141_164_31 and k141_164_33 and k141_164_34 and k141_164_35 and k141_164_36)

165. L-serine transport via ABC system (periplasm) (SERabcpp)
   ATP [cytosol] + H2O [cytosol] + L-Serine [periplasm] -> ADP [cytosol] + H+ [cytosol] + Phosphate [cytosol] + L-Serine [cytosol]
   Genes: k141_90_4 and k141_90_5 and k141_90_6 and k141_90_7
   MetaNetX MNXR104351

166. L serine reversible transport via proton symport (SERt2r)
   H+ [extracellular space] + L-Serine [extracellular space] -> H+ [cytosol] + L-Serine [cytosol]
   Genes: k141_58_17 or k141_95_47
   Rhea 28887, 28888; MetaNetX MNXR104352

167. Siderophore Mediated Iron Acquisition: Staphyloferrin A transport via ABC (SMIA1abc)
   ATP [cytosol] + H2O [cytosol] + Iron bound extracellular staphyloferrin B [extracellular space] -> ADP [cytosol] + Fe2+ [cytosol] + H+ [cytosol] + Phosphate [cytosol] + Staphyloferrin B [cytosol]
   Genes: k141_114_6 and k141_114_8

168. STFRNBt
   Staphyloferrin B [cytosol] -> Staphyloferrin B [extracellular space]
   Genes: k141_164_17

169. Siderophore Mediated Iron Acquisition: Staphyloferrin B transport via ABC (SMIA2abc)
   ATP [cytosol] + H2O [cytosol] + Iron bound extracellular staphyloferrin A [extracellular space] -> ADP [cytosol] + Fe2+ [cytosol] + H+ [cytosol] + Phosphate [cytosol] + Staphyloferrin A [cytosol]
   Genes: k141_114_7 and k141_114_8 and k141_137_19

170. Siderophore Mediated Iron Acquisition: Staphyloferrin A export (SMIA1Eabc)
   ATP [cytosol] + H2O [cytosol] + Staphyloferrin A [cytosol] -> ADP [cytosol] + H+ [cytosol] + Phosphate [cytosol] + Staphyloferrin A [extracellular space]
   Genes: k141_114_6 and k141_114_8

171. Sulfate transport in via proton symport (SO4t2)
   H+ [extracellular space] + Sulfate [extracellular space] -> H+ [cytosol] + Sulfate [cytosol]
   Genes: k141_110_17
   Rhea 28574, 28575; MetaNetX MNXR104466

172. Spermidine transport via ABC system (SPMDabc), EC 3.6.3.31
   ATP [cytosol] + H2O [cytosol] + Spermidine [extracellular space] -> ADP [cytosol] + H+ [cytosol] + Phosphate [cytosol] + Spermidine [cytosol]
   Genes: k141_104_26 or k141_104_28 or (k141_104_26 and k141_104_28 and k141_104_29) or (k141_104_26 and k141_104_29 and k141_90_25) or (k141_104_26 and k141_104_27 and k141_104_28 and k141_104_29)
   Rhea 29999, 30000; MetaNetX MNXR104494

173. Sucrose ABC transporter (periplasm) (SUCRabcpp_syn)
   ATP [cytosol] + H2O [cytosol] + Sucrose [periplasm] -> ADP [cytosol] + H+ [cytosol] + Phosphate [cytosol] + Sucrose [cytosol]
   Genes: k141_111_1 and k141_158_20
   MetaNetX MNXR104639

174. Sucrose transport via PEP:Pyr PTS (SUCpts)
   Phosphoenolpyruvate [cytosol] + Sucrose [extracellular space] -> Pyruvate [cytosol] + Sucrose 6-phosphate [cytosol]
   Genes: k141_95_57 or (k141_83_53 and k141_83_54) or (k141_133_8 and k141_83_53 and k141_83_54) or (k141_83_53 and k141_83_54 and k141_95_57)
   MetaNetX MNXR104643

175. Sulfate transport via ABC system (SULabc), EC 3.6.3.25
   ATP [cytosol] + H2O [cytosol] + Sulfate [extracellular space] -> ADP [cytosol] + H+ [cytosol] + Phosphate [cytosol] + Sulfate [cytosol]
   Genes: k141_137_43 or k141_158_9 or k141_161_11 or k141_91_55 or (k141_158_65 and k141_90_25)
   Rhea 10192, 10193; MetaNetX MNXR104655

176. Sulfur diffusion (St)
   Sulfur [extracellular space] <-> Sulfur [cytosol]
   Genes: none (spontaneous)
   MetaNetX MNXR138845

177. Taurine transport via ABC system (TAURabc), EC 3.6.3.36
   ATP [cytosol] + H2O [cytosol] + Taurine [extracellular space] -> ADP [cytosol] + H+ [cytosol] + Phosphate [cytosol] + Taurine [cytosol]
   Genes: k141_158_13 or k141_50_8
   Rhea 14613, 14614; MetaNetX MNXR104732

178. Thymidine transport in via proton symport (THMDt2)
   H+ [extracellular space] + Thymidine [extracellular space] -> H+ [cytosol] + Thymidine [cytosol]
   Genes: k141_94_32
   Rhea 29955, 29956; MetaNetX MNXR104818

179. Thiamine transport via ABC system (THMabc)
   ATP [cytosol] + H2O [cytosol] + Thiamin [extracellular space] -> ADP [cytosol] + H+ [cytosol] + Phosphate [cytosol] + Thiamin [cytosol]
   Genes: k141_77_8 or (k141_77_8 and k141_77_9)
   MetaNetX MNXR138862

180. L threonine reversible transport via proton symport (THRt2r)
   H+ [extracellular space] + L-Threonine [extracellular space] -> H+ [cytosol] + L-Threonine [cytosol]
   Genes: k141_95_47
   Rhea 28883, 28884; MetaNetX MNXR104850

181. Trehalose  transport via ABC system (TREabc)
   ATP [cytosol] + H2O [cytosol] + Trehalose [extracellular space] -> ADP [cytosol] + H+ [cytosol] + Phosphate [cytosol] + Trehalose [cytosol]
   Genes: (k141_158_20 and k141_94_45) or (k141_111_1 and k141_158_20 and k141_158_21)
   MetaNetX MNXR104930

182. Trehalose transport via PEP:Pyr PTS (TREpts), EC 2.7.1.69
   Phosphoenolpyruvate [cytosol] + Trehalose [extracellular space] -> Pyruvate [cytosol] + Alpha,alpha'-Trehalose 6-phosphate [cytosol]
   Genes: k141_119_64 or (k141_140_90 and k141_83_53 and k141_83_54) or (k141_83_53 and k141_83_54 and k141_95_57)
   MetaNetX MNXR104931

183. L tryptophan reversible transport via proton symport (TRPt2r)
   H+ [extracellular space] + L-Tryptophan [extracellular space] -> H+ [cytosol] + L-Tryptophan [cytosol]
   Genes: k141_95_47
   Rhea 28879, 28880; MetaNetX MNXR104950

184. Thiosulfate transport via ABC system (TSULabc), EC 3.6.3.25
   ATP [cytosol] + H2O [cytosol] + Thiosulfate [extracellular space] -> ADP [cytosol] + H+ [cytosol] + Phosphate [cytosol] + Thiosulfate [cytosol]
   Genes: k141_137_43 or k141_158_9 or k141_161_11
   Rhea 29871, 29872; MetaNetX MNXR104964

185. Tetracyline/H+ Antiport (TTRCYCtm)
   H+ [extracellular space] + Tetracycline [cytosol] -> H+ [cytosol] + Tetracycline [extracellular space]
   Genes: k141_37_2

186. L tyrosine reversible transport via proton symport (TYRt2r)
   H+ [extracellular space] + L-Tyrosine [extracellular space] -> H+ [cytosol] + L-Tyrosine [cytosol]
   Genes: k141_95_47
   Rhea 28875, 28876; MetaNetX MNXR105003

187. Urate permease (URATEt_1)
   H+ [extracellular space] + Urate [extracellular space] -> H+ [cytosol] + Urate [cytosol]
   Genes: k141_140_75
   MetaNetX MNXR105146

188. Uracil transport in via proton symport (URAt2)
   H+ [extracellular space] + Uracil [extracellular space] -> H+ [cytosol] + Uracil [cytosol]
   Genes: k141_140_75 or k141_48_12
   Rhea 29239, 29240; MetaNetX MNXR105148

189. L-valine transport via ABC system (VALabc)
   ATP [cytosol] + H2O [cytosol] + L-Valine [extracellular space] -> ADP [cytosol] + H+ [cytosol] + Phosphate [cytosol] + L-Valine [cytosol]
   Genes: k141_164_23 or k141_164_24 or k141_83_34 or k141_83_35 or k141_98_15 or (k141_90_4 and k141_90_5 and k141_90_6 and k141_90_7)
   Rhea 29803, 29804; MetaNetX MNXR105187

190. L valine reversible transport via proton symport (VALt2r)
   H+ [extracellular space] + L-Valine [extracellular space] -> H+ [cytosol] + L-Valine [cytosol]
   Genes: k141_119_9 or k141_95_49
   MetaNetX MNXR105188

191. Xanthine transport in via proton symport (XANt2)
   H+ [extracellular space] + Xanthine [extracellular space] -> H+ [cytosol] + Xanthine [cytosol]
   Genes: k141_140_75 or k141_48_12
   Rhea 29663, 29664; MetaNetX MNXR105227

192. Xylotriose ABC transport (XYL3abc)
   ATP [cytosol] + H2O [cytosol] + Xylotriose [extracellular space] -> ADP [cytosol] + H+ [cytosol] + Phosphate [cytosol] + Xylotriose [cytosol]
   Genes: k141_158_9
   MetaNetX MNXR105250

193. Oligo-xylan ABC transport (XYLANabc)
   ATP [cytosol] + H2O [cytosol] + Xylan (4 backbone units, 1 glcur side chain) [extracellular space] -> ADP [cytosol] + H+ [cytosol] + Phosphate [cytosol] + Xylan (4 backbone units, 1 glcur side chain) [cytosol]
   Genes: k141_158_9 or (k141_137_30 and k141_137_31 and k141_164_35 and k141_164_36)
   MetaNetX MNXR105251

194. Xylobiose ABC transport (XYLBabc)
   ATP [cytosol] + H2O [cytosol] + Xylobiose [extracellular space] -> ADP [cytosol] + H+ [cytosol] + Phosphate [cytosol] + Xylobiose [cytosol]
   Genes: k141_158_9
   MetaNetX MNXR105252

195. D-xylose transport via ABC system (XYLabc)
   ATP [cytosol] + H2O [cytosol] + D-Xylose [extracellular space] -> ADP [cytosol] + H+ [cytosol] + Phosphate [cytosol] + D-Xylose [cytosol]
   Genes: k141_158_9 or (k141_10_19 and k141_161_12) or (k141_137_30 and k141_137_31 and k141_164_35 and k141_164_36)
   Rhea 29899, 29900; MetaNetX MNXR105268

196. D-xylose transport in via proton symport (XYLt2)
   H+ [extracellular space] + D-Xylose [extracellular space] -> H+ [cytosol] + D-Xylose [cytosol]
   Genes: k141_25_21
   Rhea 28959, 28960; MetaNetX MNXR105271

197. Zinc transport via ABC system (ZNabc), EC 3.6.3.5
   ATP [cytosol] + H2O [cytosol] + Zinc [extracellular space] -> ADP [cytosol] + H+ [cytosol] + Phosphate [cytosol] + Zinc [cytosol]
   Genes: k141_30_11 or k141_58_16 or k141_5_25 or (k141_153_27 and k141_153_28) or (k141_153_27 and k141_58_16) or (k141_58_15 and k141_58_16) or (k141_153_27 and k141_153_28 and k141_153_29)
   Rhea 29795, 29796; MetaNetX MNXR105281

198. Facilitated diffusion (r0963)
   Folate [extracellular space] -> Folate [cytosol]
   Genes: k141_137_42 and k141_137_43 and k141_137_44
   MetaNetX MNXR105408

199. Acetoin transport via ABC system (ACTNabc)
   R Acetoin [extracellular space] + ATP [cytosol] + H2O [cytosol] -> R Acetoin [cytosol] + ADP [cytosol] + H+ [cytosol] + Phosphate [cytosol]
   Genes: k141_112_18 or (k141_112_23 and k141_158_9 and k141_162_9)
   MetaNetX MNXR95424

200. Acetoin efflux  via ABC system (ACTNabc1)
   R Acetoin [cytosol] + ATP [cytosol] + H2O [cytosol] -> R Acetoin [extracellular space] + ADP [cytosol] + H+ [cytosol] + Phosphate [cytosol]
   Genes: k141_112_23 and k141_158_9 and k141_162_9
   MetaNetX MNXR95425

201. Choline transport via ABC system (CHLabc)
   ATP [cytosol] + Choline [extracellular space] + H2O [cytosol] -> ADP [cytosol] + Choline [cytosol] + H+ [cytosol] + Phosphate [cytosol]
   Genes: (k141_125_4 and k141_158_18) or (k141_158_17 and k141_158_18) or (k141_125_1 and k141_125_2 and k141_125_3 and k141_125_4)
   Rhea 38715, 38716; MetaNetX MNXR96691

202. T00114b (CHLabc_rev)
   ATP [cytosol] + Choline [cytosol] + H2O [cytosol] -> ADP [cytosol] + Choline [extracellular space] + H+ [cytosol] + Phosphate [cytosol]
   Genes: k141_125_4 and k141_158_18

203. Copper transport via ABC system (Cuabc), EC 3.6.3.4
   ATP [cytosol] + Copper [extracellular space] + H2O [cytosol] -> ADP [cytosol] + Copper [cytosol] + H+ [cytosol] + Phosphate [cytosol]
   Genes: k141_5_20 or k141_85_14
   Rhea 10376, 10377; MetaNetX MNXR96952

204. Copper export via ATPase (Cut1), EC 3.6.3.4
   ATP [cytosol] + Copper [cytosol] + H2O [cytosol] -> ADP [cytosol] + Copper [extracellular space] + H+ [cytosol] + Phosphate [cytosol]
   Genes: k141_5_19 or k141_5_20 or (k141_5_19 and k141_5_20)
   Rhea 10376, 10377; MetaNetX MNXR96950

205. D-methionine transport via ABC system (METDabc)
   ATP [cytosol] + H2O [cytosol] + D-Methionine [extracellular space] -> ADP [cytosol] + H+ [cytosol] + D-Methionine [cytosol] + Phosphate [cytosol]
   Genes: (k141_12_41 and k141_12_42) or (k141_119_74 and k141_119_75 and k141_119_76) or (k141_12_41 and k141_12_42 and k141_12_43) or (k141_16_18 and k141_83_35 and k141_95_40)
   Rhea 29767, 29768; MetaNetX MNXR101472

206. Methionine antiporter (METte)
   H+ [extracellular space] + D-Methionine [cytosol] -> H+ [cytosol] + D-Methionine [extracellular space]
   Genes: k141_12_45

207. Molybdate transport via ABC system (MOBDabc), EC 3.6.3.29
   ATP [cytosol] + H2O [cytosol] + Molybdate [extracellular space] -> ADP [cytosol] + H+ [cytosol] + Molybdate [cytosol] + Phosphate [cytosol]
   Genes: k141_12_26 or k141_158_9 or k141_161_11 or k141_166_26
   Rhea 22020, 22021; MetaNetX MNXR101689

208. T06232b (MOBDabc_rev), EC 3.6.3.29
   ATP [cytosol] + H2O [cytosol] + Molybdate [cytosol] -> ADP [cytosol] + H+ [cytosol] + Molybdate [extracellular space] + Phosphate [cytosol]
   Genes: k141_166_26

209. D-ribose transport via ABC system (RIBabc), EC 3.6.3.17
   ATP [cytosol] + H2O [cytosol] + D-Ribose [extracellular space] -> ADP [cytosol] + H+ [cytosol] + Phosphate [cytosol] + D-Ribose [cytosol]
   Genes: k141_10_19 or k141_25_22 or (k141_10_19 and k141_10_24 and k141_119_33) or (k141_10_19 and k141_119_33 and k141_25_20) or (k141_111_1 and k141_158_20 and k141_158_21) or (k141_111_1 and k141_25_21 and k141_25_22)
   Rhea 29903, 29904; MetaNetX MNXR104034

210. D ribose transport out via ABC system (RIBabc1)
   ATP [cytosol] + H2O [cytosol] + D-Ribose [cytosol] -> ADP [cytosol] + H+ [cytosol] + Phosphate [cytosol] + D-Ribose [extracellular space]
   Genes: k141_119_33 or k141_119_34 or (k141_10_19 and k141_119_33 and k141_25_20)
   Rhea 29903, 29904; MetaNetX MNXR104035